AGORA2 Salmonella enterica subsp enterica serovar Agona str 38 O 03: Plant polysaccharide degradation
Organism: Salmonella enterica subsp enterica serovar Agona str 38 O 03
6 reactions and 4 genes.

1. UDP-apiose:apigenin 7-O-beta-D-glucoside 2-O-beta-D-apiofuranosyltransferase
   Apigenin 7-O-beta-D-glucoside + UDP-apiose <-> Apigenin 7-O-[beta-D-apiosyl-(1->2)-beta-D-glucoside] + H+ + UDP  (cytosol)
   Genes: SA38_RS19205

2. arabinotriose arabinosidase, periplasmatic
   Arabinotriose + 2 H2O -> 3 L-arabinose  (periplasm)

3. ATP:L-arabinose 1-phosphotransferase
   L-arabinose + ATP <-> ADP + beta-L-Arabinose 1-phosphate  (cytosol)
   Genes: SA38_RS22605 or WP_000143953.1

4. a-galactosidase (melibiose), EC 3.2.1.22
   H2O + Melibiose -> D-Galactose + D-glucose  (cytosol)
   Genes: SA38_RS13725
   MetaNetX MNXR93706

5. a-galactosidase (stachyose), EC 3.2.1.22
   H2O + Stachyose <-> D-Galactose + Raffinose  (cytosol)
   Genes: SA38_RS13725
   MetaNetX MNXR35877

6. Raffinose galactohydrolase, EC 3.2.1.22
   H2O + Raffinose -> D-Galactose + Sucrose  (cytosol)
   Genes: SA38_RS13725
   MetaNetX MNXR32322